One subsystem of L_lactis_310 (DriesClose/Validation-PaRMMoSaHN), a genome-scale metabolic model of an organism or community that the file does not name: 5 reactions and 4 genes.

1. L-Tryptophan:2-oxoglutarate aminotransferase, EC 2.6.1.1, 2.6.1.57, 2.6.1.27
   2-Oxoglutarate + L-Tryptophan <=> L-Glutamate + Indolepyruvate  (cytosol)
   Genes: MAHDIM_00625 or MAHDIM_01400 or MAHDIM_10410

2. L-Phenylalanine:2-oxoglutarate aminotransferase, EC 2.6.1.1, 2.6.1.57, 2.6.1.27
   2-Oxoglutarate + L-Phenylalanine <=> L-Glutamate + Phenylpyruvate  (cytosol)
   Genes: MAHDIM_00625 or MAHDIM_01400 or MAHDIM_10410

3. 5-Hydroxy-L-tryptophan:2-oxoglutarate aminotransferase, EC 2.6.1.1, 2.6.1.57, 2.6.1.27
   2-Oxoglutarate + 5-Hydroxy-L-tryptophan <=> L-Glutamate + 5-Hydroxyindolepyruvate  (cytosol)
   Genes: MAHDIM_00625 or MAHDIM_01400 or MAHDIM_10410

4. phenylpyruvate carboxy-lyase (phenylacetaldehyde-forming), EC 4.1.1.43
   H+ + Phenylpyruvate => CO2 + alpha-Tolualdehyde  (cytosol)
   Genes: MAHDIM_00665

5. 3-(indol-3-yl)pyruvate carboxy-lyase [(2-indol-3-yl)acetaldehyde-forming], EC 4.1.1.43
   H+ + Indolepyruvate => CO2 + Indoleacetaldehyde  (cytosol)
   Genes: MAHDIM_00665

Subsystem: L-phenylalanine degradation II (anaerobic)